bin46.mdl (vicru93/Community-scale-metabolic-modelling-in-AD): Histidine metabolism
Organism: an organism or community that the file does not name
14 reactions and 28 genes.
The model file names no subsystems; reactions are grouped by the subsystem or pathway that their identifiers have in BiGG, VMH, KEGG or MetaCyc, so a group may be only a fragment of its pathway.

- 2-Oxoglutarate + L-histidinol-phosphate <=> L-Glutamate + imidazole acetol-phosphate in the cytosol. 5-Amino-2-oxopentanoate:2-oxoglutarate aminotransferase (EC 2.6.1.9), encoded by bin46.fa_assembly.RAST.CDS.3458_mRNA and bin46.fa_assembly.RAST.CDS.3458.
- L-Glutamate + 5-Formiminotetrahydrofolate <=> Tetrahydrofolate + N-Formimino-L-glutamate in the cytosol. 5-Formiminotetrahydrofolate:L-glutamate N-formiminotransferase (EC 2.1.2.5), encoded by bin46.fa_assembly.RAST.CDS.2187 or bin46.fa_assembly.RAST.CDS.2187.
- H2O + L-histidinol-phosphate => Phosphate + L-Histidinol in the cytosol. L-Histidinol-phosphate phosphohydrolase (EC 3.1.3.15), encoded by (bin46.fa_assembly.RAST.CDS.1220_mRNA and bin46.fa_assembly.RAST.CDS.1220) or (bin46.fa_assembly.RAST.CDS.3414_mRNA and bin46.fa_assembly.RAST.CDS.3414).
- NAD + L-Histidinol <=> NADH + H+ + L-Histidinal in the cytosol. L-Histidinol:NAD+ oxidoreductase (EC 1.1.1.23), encoded by bin46.fa_assembly.RAST.CDS.3459 and bin46.fa_assembly.RAST.CDS.3459_mRNA.
- H2O + NAD + L-Histidinal => NADH + 2 H+ + L-Histidine in the cytosol. L-Histidinal:NAD+ oxidoreductase (EC 1.1.1.23), encoded by bin46.fa_assembly.RAST.CDS.3459 and bin46.fa_assembly.RAST.CDS.3459_mRNA.
- L-Histidine => NH3 + Urocanate in the cytosol. L-histidine ammonia-lyase (urocanate-forming) (EC 4.3.1.3), encoded by bin46.fa_assembly.RAST.CDS.2190 and bin46.fa_assembly.RAST.CDS.2190_mRNA.
- H2O + H+ + 4-Imidazolone-5-propanoate => N-Formimino-L-glutamate in the cytosol. 4-imidazolone-5-propanoate amidohydrolase (EC 3.5.2.7), encoded by bin46.fa_assembly.RAST.CDS.1427_mRNA and bin46.fa_assembly.RAST.CDS.1427.
- H2O + NAD + Imidazole acetaldehyde => NADH + 2 H+ + 4-Imidazoleacetate in the cytosol. Imidazole acetaldehyde:NAD+ oxidoreductase (EC 1.2.1.3), encoded by bin46.fa_assembly.RAST.CDS.3453_mRNA and bin46.fa_assembly.RAST.CDS.3453.
- ATP + PRPP => Phosphoribosyl-ATP + PPi + H+ in the cytosol. 1-(5-phospho-D-ribosyl)-ATP:diphosphate phospho-alpha-D-ribosyl-transferase (EC 2.4.2.17), no gene assigned.
- H2O + Phosphoribosyl-ATP => PPi + 2 H+ + Phosphoribosyl-AMP in the cytosol. Phosphoribosyl-ATP pyrophosphohydrolase (EC 3.6.1.31), no gene assigned.
- Phosphoribosyl-AMP + H2O => phosphoribosylformiminoaicar-phosphate in the cytosol. 1-(5-phospho-D-ribosyl)-AMP 1,6-hydrolase (EC 3.5.4.19), no gene assigned.
- H+ + phosphoribosylformiminoaicar-phosphate <=> phosphoribulosylformimino-AICAR-phosphate in the cytosol. N-(5'-Phospho-D-ribosylformimino)-5-amino-1- (5''-phospho-D-ribosyl)-4-imidazolecarboxamide ketol-isomerase (EC 5.3.1.16), encoded by bin46.fa_assembly.RAST.CDS.3455_mRNA and bin46.fa_assembly.RAST.CDS.552 and bin46.fa_assembly.RAST.CDS.367 and bin46.fa_assembly.RAST.CDS.3455 and bin46.fa_assembly.RAST.CDS.552_mRNA.
- L-Glutamine + phosphoribulosylformimino-AICAR-phosphate => L-Glutamate + 2 H+ + D-erythro-imidazol-glycerol-phosphate + AICAR in the cytosol. Imidazole-glycerol-3-phosphate synthase (EC 2.4.2.-, 4.3.2.10, 4.1.3.-), encoded by bin46.fa_assembly.RAST.CDS.553_mRNA and bin46.fa_assembly.RAST.CDS.3456 and bin46.fa_assembly.RAST.CDS.3456_mRNA and bin46.fa_assembly.RAST.CDS.553.
- D-erythro-imidazol-glycerol-phosphate => H2O + imidazole acetol-phosphate in the cytosol. D-erythro-1-(Imidazol-4-yl)glycerol 3-phosphate hydro-lyase (EC 4.2.1.19), encoded by bin46.fa_assembly.RAST.CDS.604_mRNA and bin46.fa_assembly.RAST.CDS.3457_mRNA and bin46.fa_assembly.RAST.CDS.604 and bin46.fa_assembly.RAST.CDS.3457.